One subsystem of Gut microbiome atlas model msp_1981, a genome-scale metabolic model of Prevotella sp. UBA7263 & UBA7283 & RUG423 & RUG136 & RUG144 (metagenomic species pangenome msp_1981): 3 reactions.
The model file names no subsystems; reactions are grouped by the subsystem or pathway that their identifiers have in BiGG, VMH, KEGG or MetaCyc, so a group may be only a fragment of its pathway.

1. 1,2-Dichloroethane halidohydrolase, EC 3.8.1.5
   H2O + Dutch liquid ⇌ H+ + Cl- + 2-Chloroethanol  (cytosol)

2. trans-1,3-Dichloropropene chlorohydrolase, EC 3.8.1.5
   H2O + trans-1,3-Dichloropropene ⇌ H+ + Cl- + trans-3-Chloro-2-propene-1-ol  (cytosol)

3. cis-1,3-Dichloropropene chlorohydrolase, EC 3.8.1.5
   H2O + cis-1,3-Dichloropropene ⇌ H+ + Cl- + cis-3-Chloro-2-propene-1-ol  (cytosol)

Subsystem: Chloroalkane and chloroalkene degradation